AGORA2 Streptococcus mutans 4VF1: O-glycan degradation
Organism: Streptococcus mutans 4VF1
5 reactions and 2 genes.

1. GD1b synthase
   CMP-N-acetyl-beta-neuraminate(2-) + ganglioside GM1 <=> CMP + GD1b + H+  (cytosol)
   Genes: SMU36_RS05105

2. GD2 synthase
   N-Acetyl-D-galactosaminyl-1,4-beta-N-acetylneuraminyl-2,3-alpha-D- galactosyl-1,4-beta-D-glucosylceramide + CMP-N-acetyl-beta-neuraminate(2-) <=> CMP + GD2 + H+  (cytosol)
   Genes: SMU36_RS05105

3. GQ1 synthase
   CMP-N-acetyl-beta-neuraminate(2-) + GT1a <=> CMP + GQ1 + H+  (cytosol)
   Genes: SMU36_RS05105

4. GT1b synthase
   CMP-N-acetyl-beta-neuraminate(2-) + N-acetylneuraminosyl-D-galactosyl-N-acetyl-D-galactosaminyl-(N-acetylneuraminosyl)-D-galactosyl-D-glucosylceramide dianion <=> CMP + GT1b + H+  (cytosol)
   Genes: SMU36_RS05105

5. Sialidase, Cytosol (Neu2)
   GT1b + H2O => N-acetylneuraminate + GD1b  (cytosol)
   Genes: SMU36_RS06505
   MetaNetX MNXR85310

Genes: SMU36_RS05105, SMU36_RS06505